Methionine Metabolism in Clostridium viride DSM 6836
Subsystem of EMBL GEMs Clostridium viride DSM 6836, a genome-scale metabolic model of Clostridium viride DSM 6836. It holds 10 reactions and 7 genes.
The model file names no subsystems; reactions are grouped by the subsystem or pathway that their identifiers have in BiGG, VMH, KEGG or MetaCyc, so a group may be only a fragment of its pathway.

1. Homoserine O trans acetylase, EC 2.3.1.31
   Acetyl-CoA + L-Homoserine <-> CoA + O Acetyl L homoserine  (cytosol)
   Genes: WP_027094855.1 or WP_027095564.1

2. O acetylhomoserine  thiol  lyase, EC 2.5.1.49
   Hydrogen sulfide + O Acetyl L homoserine -> Acetate + H+ + L-Homocysteine  (cytosol)
   Genes: WP_027094764.1 or WP_027094855.1

3. Adenosylhomocysteinase, EC 3.3.1.1
   S-Adenosyl-L-homocysteine + H2O <-> Adenosine + L-Homocysteine  (cytosol)
   Genes: WP_027095659.1

4. Methionine synthase, EC 2.1.1.13
   5-Methyltetrahydrofolate + L-Homocysteine -> H+ + L-Methionine + 5,6,7,8-Tetrahydrofolate  (cytosol)
   Genes: WP_027095655.1

5. Methionine adenosyltransferase, EC 2.5.1.6
   ATP + H2O + L-Methionine -> S-Adenosyl-L-methionine + Phosphate + Diphosphate  (cytosol)
   Genes: WP_027095658.1

6. Cytosine 5 methyltransferase, EC 2.1.1.37
   S-Adenosyl-L-methionine + Cytosine <-> S-Adenosyl-L-homocysteine + H+ + 5-Methylcytosine  (cytosol)
   Genes: WP_084290593.1

7. Homoserine O-succinyltransferase, EC 2.3.1.46
   L-Homoserine + Succinyl-CoA -> CoA + O-Succinyl-L-homoserine  (cytosol)
   Genes: WP_027095564.1

8. O-succinylhomoserine lyase (L-cysteine), EC 2.5.1.48
   L-Cysteine + O-Succinyl-L-homoserine -> L-Cystathionine + H+ + Succinate  (cytosol)
   Genes: WP_027094855.1

9. Cystathionine b-lyase, EC 4.4.1.8
   L-Cystathionine + H2O -> L-Homocysteine + Ammonium + Pyruvate  (cytosol)
   Genes: WP_027094855.1

10. O-succinylhomoserine lyase (H2S), EC 2.5.1.48
   Hydrogen sulfide + O-Succinyl-L-homoserine -> H+ + L-Homocysteine + Succinate  (cytosol)
   Genes: WP_027094855.1

Genes: WP_027095659.1, WP_027094764.1, WP_027094855.1, WP_084290593.1, WP_027095564.1, WP_027095658.1, WP_027095655.1